Folate biosynthesis in Lactiplantibacillus plantarum
Subsystem of 1590.4735 (emmamglass/ProbioticsAndWomensHealth), a genome-scale metabolic model of Lactiplantibacillus plantarum. It holds 13 reactions and 10 genes.
The model file names no subsystems; reactions are grouped by the subsystem or pathway that their identifiers have in BiGG, VMH, KEGG or MetaCyc, so a group may be only a fragment of its pathway.
Gene identifiers with a prefix, such as gha:NCTC10459_00851, appear to be sequence matches in KEGG and can belong to other species.

- H2O + GTP -> Formamidopyrimidine nucleoside triphosphate + H+ in the cytosol. Gtp 8,9-Hydrolase (EC 3.5.4.16), encoded by gha:NCTC10459_00851 or lpl:lp_3297.
- H2O + Formamidopyrimidine nucleoside triphosphate <-> 2,5-Diaminopyrimidine nucleoside triphosphate + Formate + H+ in the cytosol. Formamidopyrimidine Nucleoside Triphosphate Amidohydrolase (EC 3.5.4.16), encoded by gha:NCTC10459_00851 or lpl:lp_3297.
- 2,5-Diaminopyrimidine nucleoside triphosphate <-> 2,5-Diamino-6-(5'-triphosphoryl-3',4'-trihydroxy-2'-oxopentyl)- amino-4-oxopyrimidine in the cytosol. 2,5-Diaminopyrimidine Nucleoside Triphosphate Mutase (EC 3.5.4.16), encoded by gha:NCTC10459_00851 or lpl:lp_3297.
- 2,5-Diamino-6-(5'-triphosphoryl-3',4'-trihydroxy-2'-oxopentyl)- amino-4-oxopyrimidine -> 7,8-Dihydroneopterin 3'-triphosphate + H2O in the cytosol. 2-Amino-4-Hydroxy-6-(Erythro-1,2,3-Trihydroxypropyl) Dihydropteridine Triphosphate Hydrolase (EC 3.5.4.16), encoded by gha:NCTC10459_00851 or lpl:lp_3297.
- 3 H2O + 7,8-Dihydroneopterin 3'-triphosphate -> 3 Phosphate + 2 H+ + Dihydroneopterin in the cytosol. 2-Amino-4-Hydroxy-6-(Erythro-1,2,3-Trihydroxypropyl) Dihydropteridine Triphosphate Phosphohydrolase (Alkaline Optimum) (EC 3.1.3.1), encoded by llm:llmg_1854.
- Dihydroneopterin <-> Glycolaldehyde + 6-hydroxymethyl dihydropterin in the cytosol. Dihydroneopterin Aldolase (EC 4.1.2.25), encoded by lpl:lp_3299.
- 6-hydroxymethyl dihydropterin + ABEE <-> H2O + Dihydropteroate in the cytosol. 2-Amino-4-hydroxy-6-hydroxymethyl-7,8-dihydropteridine:4- (EC 2.5.1.15), encoded by lpl:lp_3294.
- Dihydropteroate + ATP + L-Glutamate -> ADP + Phosphate + H+ + Dihydrofolate in the cytosol. 7,8-dihydrofolate synthetase (EC 6.3.2.12, 6.3.2.17), encoded by lpj:JDM1_1941 or lpl:lp_3296.
- ATP + 6-hydroxymethyl dihydropterin <-> AMP + 2 H+ + 2-Amino-4-hydroxy-6-hydroxymethyl-7-8-dihydropteridinediphosphate in the cytosol. 2-amino-4-hydroxy-6-hydroxymethyldihydropteridine diphosphokinase (EC 2.7.6.3), encoded by lpl:lp_3298.
- ABEE + 2-Amino-4-hydroxy-6-hydroxymethyl-7-8-dihydropteridinediphosphate -> PPi + Dihydropteroate in the cytosol. (2-amino-4-hydroxy-7,8-dihydropteridin-6-yl)methyl-diphosphate:4-aminobenzoate 2-amino-4-hydroxydihydropteridine-6-methenyltransferase (EC 2.5.1.15), encoded by lpl:lp_3294.
- 7,8-Dihydroneopterin 3'-triphosphate <-> Triphosphate + 6-Pyruvoyltetrahydropterin in the cytosol. 2-Amino-4-Hydroxy-6-(Erythro-1,2,3-Trihydroxypropyl) Dihydropteridine Triphosphate Lyase (EC 4.2.3.12), encoded by lps:LPST_C0043.
- H2O + 7,8-Dihydroneopterin 3'-triphosphate <-> 2-amino-4-oxo-3,4,5,6,7,8-hexahydropteridine-6-carboxylate + H+ + Acetaldehyde + Triphosphate in the cytosol. 7,8-Dihydroneopterin 3'-Triphosphate Acetaldehyde-Lyase (6-Carboxy-5,6,7,8-Tetrahydropterin And Triphosphate-Forming) (EC 4.1.2.50), encoded by lps:LPST_C0043.
- H2O + 7,8-Dihydroneopterin 3'-triphosphate -> Dihydroneopterin phosphate + PPi + H+ in the cytosol. Dihydroneopterin triphosphate pyrophosphatase (EC 3.6.1.-, 3.6.1.67), encoded by hay:C3V42_06160.